SRR9275361.asm1 (Gibbons-Lab/2021_microbiome_course_data): Cholesterol degradation
Organism: an organism or community that the file does not name
29 reactions and 2 genes.
The model file names no subsystems; reactions are grouped by the subsystem or pathway that their identifiers have in BiGG, VMH, KEGG or MetaCyc, so a group may be only a fragment of its pathway.

- Chsterol c + NAD+ → Cholest-4-en-3-one + H+ + NADH in the cytosol. MNXR19104, encoded by k141_37_6.
- Cholest-4-en-3-one + NADH + O2 → H+ + H2O + 26-Hydroxycholest-4-en-3-one + NAD+ in the cytosol. MNXR19061, no gene assigned.
- 26-Hydroxycholest-4-en-3-one + NAD+ → H+ + NADH + 26-Oxocholest-4-en-3-one in the cytosol. CYP2, no gene assigned.
- H+ + NADH + O2 + 26-Oxocholest-4-en-3-one → 26-Carboxycholest-4-en-3-one + H2O + NAD+ in the cytosol. CYP3, no gene assigned.
- ATP + 26-Carboxycholest-4-en-3-one + CoA + 3 H+ → ADP + CoA-cholest-4-en-3-one C8 side chain + Phosphate in the cytosol. MNXR86378, no gene assigned.
- CoA-cholest-4-en-3-one C8 side chain + FAD → CoA-24-ene-cholest-4-en-3-one C8 side chain + FADH2 in the cytosol. MNXR87732, no gene assigned.
- CoA-24-ene-cholest-4-en-3-one C8 side chain + H2O ⇌ CoA-24-hydroxy-cholest-4-en-3-one C8 side chain in the cytosol. ECHA191, no gene assigned.
- CoA-24-hydroxy-cholest-4-en-3-one C8 side chain + NAD+ → H+ + NADH + CoA-24-one-cholest-4-en-3-one C8 side chain in the cytosol. FADB2, no gene assigned.
- CoA + CoA-24-one-cholest-4-en-3-one C8 side chain → CoA-cholest-4-en-3-one C5 side chain + Propanoyl-CoA in the cytosol. MNXR76950, no gene assigned.
- CoA-cholest-4-en-3-one C5 side chain + FAD → CoA-22-ene-cholest-4-en-3-one C5 side chain + FADH2 in the cytosol. MNXR87732, no gene assigned.
- CoA-22-ene-cholest-4-en-3-one C5 side chain + H2O ⇌ CoA-22-hydroxy-cholest-4-en-3-one C5 side chain in the cytosol. ECHA192, no gene assigned.
- CoA-22-hydroxy-cholest-4-en-3-one C5 side chain + NAD+ → H+ + NADH + CoA-22-one-cholest-4-en-3-one C5 side chain in the cytosol. FADB3, no gene assigned.
- CoA + CoA-22-one-cholest-4-en-3-one C5 side chain → Acetyl-CoA + CoA-cholest-4-en-3-one C3 side chain in the cytosol. MNXR22325, no gene assigned.
- CoA-cholest-4-en-3-one C3 side chain + FAD + H+ → CoA-20-ene-cholest-4-en-3-one C5 side chain + FADH2 in the cytosol. MNXR87738, no gene assigned.
- CoA-20-ene-cholest-4-en-3-one C5 side chain + H2O ⇌ CoA-20-hydroxy-cholest-4-en-3-one C5 side chain in the cytosol. ECHA193, no gene assigned.
- CoA-20-hydroxy-cholest-4-en-3-one C5 side chain → Androst-4-ene-3,17-dione + 4 H+ + Propanoyl-CoA in the cytosol. MNXR76960, no gene assigned.
- Androst-4-ene-3,17-dione + NAD+ → Androsta-1,4-diene-3,17-dione + H+ + NADH in the cytosol. MNXR85993, no gene assigned.
- Androsta-1,4-diene-3,17-dione + H+ + NADH + O2 → 9alpha-Hydroxyandrosta-1,4-diene-3,17-dione + H2O + NAD+ in the cytosol. R09860, no gene assigned.
- 9alpha-Hydroxyandrosta-1,4-diene-3,17-dione → Secophenol in the cytosol. MNXR19078, no gene assigned.
- Secophenol + Reduced FMN + O2 → 3,4-Dihydroxy-9,10-secoandrosta-1,3,5(10)-triene-9,17-dione + FMN C17H19N4O9P + H2O in the cytosol. MNXR75761, no gene assigned.
- 3,4-Dihydroxy-9,10-secoandrosta-1,3,5(10)-triene-9,17-dione + O2 → 9,10-disecoandrosta-1(10),2-dien-4-oate in the cytosol. R04597, no gene assigned.
- 9,10-disecoandrosta-1(10),2-dien-4-oate + H2O → (2Z,4Z)-2-Hydroxyhexa-2,4-dienoic acid + 3-[(3aS,4S,7aS)-7a-Methyl-1,5-dioxo-octahydro-1H-inden-4-yl]propanoic acid in the cytosol. MNXR76953, no gene assigned.
- H2O + (2Z,4Z)-2-Hydroxyhexa-2,4-dienoic acid → 4-Hydroxy-2-oxohexanoic acid + H+ in the cytosol. R09960, no gene assigned.
- ATP + CoA + 3 H+ + 3-[(3aS,4S,7aS)-7a-Methyl-1,5-dioxo-octahydro-1H-inden-4-yl]propanoic acid → AMP + 3-[(3aS,4S,7aS)-7a-Methyl-1,5-dioxo-octahydro-1H-inden-4-yl]propanoyl-CoA; + Diphosphate in the cytosol. MNXR22341, encoded by k141_60_61.
- H+ + 3-[(3aS,4S,7aS)-7a-Methyl-1,5-dioxo-octahydro-1H-inden-4-yl]propanoyl-CoA; + NADH → 5-hydroxy-3-[(3aS,4S,5R,7aS)-7a-methyl-1,5-dioxo-octahydro-1H-inden-4-yl]propanoyl-CoA + NAD+ in the cytosol. HIPB, no gene assigned.
- 5-hydroxy-3-[(3aS,4S,5R,7aS)-7a-methyl-1,5-dioxo-octahydro-1H-inden-4-yl]propanoyl-CoA + FAD → FADH2 + (2E)-3-[(3aS,4S,5R,7aS)-5-hydroxy-7a-methyl-1-oxo-octahydro-1H-inden-4-yl]prop-2-enoyl-CoA in the cytosol. MNXR87739, no gene assigned.
- H2O + (2E)-3-[(3aS,4S,5R,7aS)-5-hydroxy-7a-methyl-1-oxo-octahydro-1H-inden-4-yl]prop-2-enoyl-CoA → 3-[(3aS,4S,5R,7aS)-5-hydroxy-7a-methyl-1-oxo-octahydro-1H-inden-4-yl]-3-hydroxypropanoyl-CoA in the cytosol. MNXR84970, no gene assigned.
- 3-[(3aS,4S,5R,7aS)-5-hydroxy-7a-methyl-1-oxo-octahydro-1H-inden-4-yl]-3-hydroxypropanoyl-CoA + NAD+ → H+ + 3-[(3aS,4S,5R,7aS)-5-hydroxy-7a-methyl-1-oxo-octahydro-1H-inden-4-yl]-3-oxopropanoyl-CoA + NADH in the cytosol. MNXR22345, no gene assigned.
- H2O + 3-[(3aS,4S,5R,7aS)-5-hydroxy-7a-methyl-1-oxo-octahydro-1H-inden-4-yl]-3-oxopropanoyl-CoA → Acetyl-CoA + 3-[(3aS,4S,5R,7aS)-5-hydroxy-7a-methyl-1-oxo-octahydro-1H-indene-4-carboxylate in the cytosol. HIAA, no gene assigned.

Genes: k141_37_6, k141_60_61